Oxidative phosphorylation in Brevibacillus borstelensis AK1
Subsystem of AGORA 1.03 Brevibacillus borstelensis AK1, a genome-scale metabolic model of Brevibacillus borstelensis AK1. It holds 6 reactions and 12 genes.

1. Cytochrome Cbb3 oxidase (Ubiquinol) (CCOuq)
   4 proton [cytosol] + 0.5 O2 [cytosol] + Ubiquinol-8 [cytosol] => Water [cytosol] + 4 proton [extracellular space] + Ubiquinone-8 [cytosol]
   Genes: 1300222.3.peg.2211 and 1300222.3.peg.2212 and 1300222.3.peg.2213

2. Cytochrome oxidase, proton pump (Menaquinol) (CYOmq)
   4 proton [cytosol] + Menaquinol 8 [cytosol] + 0.5 O2 [cytosol] => Water [cytosol] + 4 proton [extracellular space] + Menaquinone 8 [cytosol]
   Genes: 1300222.3.peg.2211 and 1300222.3.peg.2212 and 1300222.3.peg.2213

3. Inorganic Diphosphatase (PPA), EC 3.6.1.1
   Water + Diphosphate => proton + 2 hydrogenphosphate  (cytosol)
   Genes: g.31926.CDS.1239 or g.31926.CDS.420

4. cytochrome-c oxidase (2 protons) (CYO1b)
   2 Ferrocytochrome C + 2 proton + 0.5 O2 => 2 Ferricytochrome c + Water  (cytosol)
   Genes: g.31926.CDS.3990 or g.31926.CDS.3925 or g.31926.CDS.3894 or g.31926.CDS.4755

5. Cytochrome-c reductase (menaquinol 7: 3 protons) (CYOR3)
   2 Ferricytochrome c [cytosol] + proton [cytosol] + Menaquinol 7 [cytosol] <=> 2 Ferrocytochrome C [cytosol] + 3 proton [extracellular space] + Menaquinone 7 [cytosol]
   Genes: g.31926.CDS.1812 and g.31926.CDS.1114 and g.31926.CDS.953

6. cytochrome-c oxidase (H+/e- = 2) (CYOO3), EC 1.9.3.1
   2 Ferrocytochrome C [cytosol] + 6 proton [cytosol] + 0.5 O2 [cytosol] => 2 Ferricytochrome c [cytosol] + Water [cytosol] + 4 proton [extracellular space]
   Genes: g.31926.CDS.3894 and g.31926.CDS.3990 and g.31926.CDS.3925 and g.31926.CDS.4755